One subsystem of cdm-EX_zn2_e1-no_metals_zincContext_Model (extrevaro/e-merlin), a genome-scale metabolic model of Pseudomonas putida KT2440: 10 reactions and 4 genes.
The model file names no subsystems; reactions are grouped by the subsystem or pathway that their identifiers have in BiGG, VMH, KEGG or MetaCyc, so a group may be only a fragment of its pathway.

reaction | equation | compartment | EC | gene rule | PMID
Asparagine racemase | L-Asparagine <-> D Asparagine | cytosol | - | PP_3722 | -
Cysteine racemase | L-Cysteine <-> D-Cysteine | cytosol | - | PP_3722 | -
Methionine racemase | L-Methionine <-> D-Methionine | cytosol | - | PP_3722 | -
D Amino acid dehydrogenase  D met | D-Methionine + FAD + H2O -> 2-keto-4-methylthiobutyrate + FADH2 + Ammonium | cytosol | - | PP_2246 or PP_4434 or PP_5270 | -
D Amino acid dehydrogenase  tyr D | FAD + H2O + D Tyrosine -> 3-(4-Hydroxyphenyl)pyruvate + FADH2 + Ammonium | cytosol | - | PP_2246 or PP_4434 or PP_5270 | -
D Amino acid dehydrogenase  val D | FAD + H2O + D Valine -> 3-Methyl-2-oxobutanoate + FADH2 + Ammonium | cytosol | - | PP_2246 or PP_4434 or PP_5270 | -
D Amino acid dehydrogenase  arg D | D-Arginine + FAD + H2O -> FADH2 + Ammonium + 2-Oxoarginine | cytosol | - | PP_2246 or PP_4434 or PP_5270 | -
D Amino acid dehydrogenase  leu D | FAD + D Leucine + H2O -> 4-Methyl-2-oxopentanoate + FADH2 + Ammonium | cytosol | - | PP_2246 or PP_4434 or PP_5270 | -
D Amino acid dehydrogenase  orn D | FAD + H2O + D-Ornithine -> 5-Amino-2-oxopentanoate + FADH2 + Ammonium | cytosol | - | PP_2246 or PP_4434 or PP_5270 | -
D Amino acid dehydrogenase  pro D | FAD + D-Proline -> 1-Pyrroline-2-carboxylate + FADH2 + H+ | cytosol | - | PP_2246 or PP_4434 or PP_5270 | -

Subsystem: Alternate Carbon and Nitrogen source, D Amino acids Metabolism